Sulfur cycle - Paraburkholderia phytofirmans PsJN
KEGG pathway bpy01320
Organism: Paraburkholderia phytofirmans PsJN (Prokaryotes > Bacteria > Betaproteobacteria > Paraburkholderia)
Projected from a reference pathway through KEGG orthologs, so not all of it need apply to this organism.
Only part of this genome's gene assignments is listed here.
Class: Pathway map

Assimilatory sulfate reduction, sulfate => H2S (module M00176, complete in this genome)
Step 1: Sulfate => Adenylyl sulfate. ATP + Sulfate <=> Diphosphate + Adenylyl sulfate (R00529, EC 2.7.7.4). Catalysed by sulfate adenylyltransferase subunit 1: Bphyt_0974; sulfate adenylyltransferase subunit 2: Bphyt_0973.
Step 2: Adenylyl sulfate => 3'-Phosphoadenylyl sulfate. ATP + Adenylyl sulfate <=> ADP + 3'-Phosphoadenylyl sulfate (R00509, EC 2.7.1.25). Catalysed by adenylylsulfate kinase: Bphyt_1758.
Step 3: 3'-Phosphoadenylyl sulfate => Sulfite. Thioredoxin + 3'-Phosphoadenylyl sulfate <=> Thioredoxin disulfide + Sulfite + Adenosine 3',5'-bisphosphate (R02021, EC 1.8.4.8). Catalysed by phosphoadenosine phosphosulfate reductase: Bphyt_0972.
Step 4: Sulfite => Hydrogen sulfide. Hydrogen sulfide + 3 NADP+ + 3 H2O <=> Sulfite + 3 NADPH + 3 H+ (R00858, EC 1.8.1.2). Catalysed by sulfite reductase (NADPH) flavoprotein alpha-component: Bphyt_1985; sulfite reductase (NADPH) hemoprotein beta-component: Bphyt_0970, Bphyt_4515.

Modules complete in this genome
  Assimilatory sulfate reduction, sulfate => H2S (M00176)
